2702.165 (emmamglass/bacterialvaginosis_interactions): genome-scale metabolic model of Gardnerella vaginalis
File 2702.165.sbml in the GitHub repository emmamglass/bacterialvaginosis_interactions.

The model has 742 reactions, 804 metabolites and 376 genes. Metabolites by compartment: cytosol 737, extracellular 67.
The model file names no subsystems; reactions are grouped by the subsystem or pathway that their identifiers have in BiGG, VMH, KEGG or MetaCyc, so a group may be only a fragment of its pathway.

Subsystems (reactions, genes):
- Reactions with no subsystem: 86, 40
- Exchange and demand reactions: 68, 0
- Transport: 62, 0
- Purine metabolism: 61, 56
- Pyrimidine metabolism: 34, 34
- Fatty acid biosynthesis: 34, 5
- Metabolism of xenobiotics by cytochrome P450: 20, 2
- Glycolysis / Gluconeogenesis: 18, 23
- Phenylalanine, tyrosine and tryptophan biosynthesis: 15, 15
- Cysteine and methionine metabolism: 15, 17
- Arginine and proline metabolism: 14, 11
- One carbon pool by folate: 14, 9
- Pentose phosphate pathway: 14, 18
- Nicotinate and nicotinamide metabolism: 13, 15
- Amino sugar and nucleotide sugar metabolism: 12, 9
- Glycine, serine and threonine metabolism: 12, 14
- Pantothenate and CoA biosynthesis: 10, 6
- Terpenoid backbone biosynthesis: 9, 6
- Alanine, aspartate and glutamate metabolism: 9, 13
- Porphyrin and chlorophyll metabolism: 9, 10
- Starch and sucrose metabolism: 9, 14
- Folate biosynthesis: 9, 4
- Peptidoglycan biosynthesis: 8, 6
- Thiamine metabolism: 7, 5
- Ubiquinone and other terpenoid-quinone biosynthesis: 7, 4
- Fructose and mannose metabolism: 6, 6
- Glycerophospholipid metabolism: 6, 5
- Phenylalanine metabolism: 6, 8
- Drug metabolism - other enzymes: 6, 5
- Riboflavin metabolism: 5, 4
- Tyrosine metabolism: 5, 5
- Propanoate metabolism: 5, 6
- Glycerolipid metabolism: 4, 6
- Streptomycin biosynthesis: 4, 4
- Glyoxylate and dicarboxylate metabolism: 4, 5
- Pyruvate metabolism: 4, 4
- Galactose metabolism: 4, 6
- Selenocompound metabolism: 4, 12
- Valine, leucine and isoleucine degradation: 4, 3
- Drug metabolism - cytochrome P450: 4, 2
- Carbon fixation in photosynthetic organisms: 3, 4
- Methane metabolism: 3, 3
- Lysine biosynthesis: 3, 6
- Valine, leucine and isoleucine biosynthesis: 3, 3
- Nitrogen metabolism: 3, 6
- D-Glutamine and D-glutamate metabolism: 3, 5
- Vitamin B6 metabolism: 3, 2
- Taurine and hypotaurine metabolism: 3, 2
- Sphingolipid metabolism: 3, 4
- Aminobenzoate degradation: 3, 3
- D-Alanine metabolism: 2, 4
- Pentose and glucuronate interconversions: 2, 3
- Citrate cycle (TCA cycle): 2, 3
- Chloroalkane and chloroalkene degradation: 2, 4
- Naphthalene degradation: 2, 2
- Fatty Acid Degradation: 2, 3
- Butanoate metabolism: 2, 2
- Aminoacyl-tRNA biosynthesis: 2, 3
- Glutathione metabolism: 2, 1
- Tryptophan metabolism: 2, 3
- Biotin metabolism: 2, 2
- Inositol phosphate metabolism: 2, 1
- Cyanoamino acid metabolism: 2, 1
- fructoselysine and psicoselysine degradation: 2, 0
- hypotaurine degradation: 2, 0
- pyoverdine I biosynthesis: 2, 0
- Carotenoid biosynthesis: 2, 0
- archaetidylserine and archaetidylethanolamine biosynthesis: 2, 0
- Synthesis and degradation of ketone bodies: 1, 1
- pyruvate fermentation to acetate and lactate I: 1, 1
- superpathway of cytosolic glycolysis (plants), pyruvate dehydrogenase and TCA cycle: 1, 1
- S-methyl-5'-thioadenosine degradation III: 1, 1
- enterobacterial common antigen biosynthesis: 1, 1
- Biosynthesis of ansamycins: 1, 2
- Styrene degradation: 1, 2
- Butirosin and neomycin biosynthesis: 1, 1
- N-Glycan biosynthesis: 1, 2
- molybdenum cofactor biosynthesis: 1, 2
- Sulfur metabolism: 1, 1
- superpathway of seleno-compound metabolism: 1, 2
- Glycosphingolipid biosynthesis - ganglio series: 1, 1
- cyanate degradation: 1, 1
- Limonene and pinene degradation: 1, 1
- Caprolactam degradation: 1, 1
- Steroid hormone biosynthesis: 1, 1
- base-degraded thiamine salvage: 1, 1
- Fatty acid elongation: 1, 1
- Histidine metabolism: 1, 1
- Phenylpropanoid biosynthesis: 1, 1
- Retinol metabolism: 1, 1
- Ascorbate and aldarate metabolism: 1, 1
- Chlorocyclohexane and chlorobenzene degradation: 1, 1
- cellulose degradation I (cellulosome): 1, 0
- phosphopantothenate biosynthesis III (archaebacteria): 1, 0
- superpathway of phospholipid biosynthesis I (bacteria): 1, 0
- poly(ribitol phosphate) wall teichoic acid biosynthesis I (B. subtilis): 1, 0
- superpathway of ergosterol biosynthesis I: 1, 0
- acrylate degradation: 1, 0
- beta-Alanine metabolism: 1, 0
- sphingolipid recycling and degradation (yeast): 1, 0
- L-proline biosynthesis II (from arginine): 1, 0
- nitrogen fixation I (ferredoxin): 1, 0
- iron reduction and absorption: 1, 0
- hydrogen production I: 1, 0

Biomass reaction Biomass Reaction: 0.4 Protein biosynthesis + 0.15 RNA transcription + 0.05 DNA replication + 0.05 Lipid + 0.2 Cell Wall polymer + 0.2 Cofactor Pool + 20 H2O + 20 ATP => Biomass + 20 ADP + 20 Phosphate